Pathway: Biosynthesis of various plant secondary metabolites - Serratia sp. NGAS9
KEGG pathway sern00999
Organism: Serratia sp. NGAS9 (Prokaryotes > Bacteria > Enterobacteria > Serratia)
The steps and any description are KEGG's general ones. This genome's genes are matched to them by orthology.
Only part of this genome's gene assignments is listed here.
Class: Metabolism > Biosynthesis of other secondary metabolites

[Reactions]
  L-Methionine => S-Adenosyl-L-methionine. Orthophosphate + Diphosphate + S-Adenosyl-L-methionine <=> ATP + L-Methionine + H2O (R00177, EC 2.5.1.6). Catalysed by S-adenosylmethionine synthetase: metK (GUC32_20455).
  cis-beta-D-Glucosyl-2-hydroxycinnamate => cis-2-Hydroxycinnamate. cis-beta-D-Glucosyl-2-hydroxycinnamate + H2O <=> cis-2-Hydroxycinnamate + D-Glucose (R04998, EC 3.2.1.21). Catalysed by beta-glucosidase: bglX (GUC32_06325).
  3-Dehydroshikimate => 3,5-Dehydroshikimate. 3-Dehydroshikimate + NADP+ <=> 3,5-Dehydroshikimate + NADPH + H+ (R12885, EC 1.1.1.25). Catalysed by shikimate dehydrogenase: aroE (GUC32_22320).
